KBase model GCF_001700965.1: Ubiquinone and other terpenoid-quinone biosynthesis
Organism: Stenotrophomonas nitritireducens
14 reactions and 8 genes.
The model file names no subsystems; reactions are grouped by the subsystem or pathway that their identifiers have in BiGG, VMH, KEGG or MetaCyc, so a group may be only a fragment of its pathway.

reaction | equation | compartment | EC | gene rule | PMID
rxn05034_c0: solanesyl-diphosphate:4-hydroxybenzoate nonaprenyltransferase | 4-Hydroxybenzoate + Solanesyl diphosphate ⇌ PPi + H+ + Nonaprenyl-4-hydroxybenzoate | cytosol | 2.5.1.39 | BCV67_RS08390 | -
rxn00527_c0: L-Tyrosine:2-oxoglutarate aminotransferase | 2-Oxoglutarate + L-Tyrosine ⇌ L-Glutamate + p-hydroxyphenylpyruvate | cytosol | 2.6.1.1, 2.6.1.5, 2.6.1.57 | BCV67_RS08020 or BCV67_RS18045 | -
rxn01827_c0: 4-Hydroxyphenylpyruvate:oxygen oxidoreductase (hydroxylating,decarboxylating) | O2 + p-hydroxyphenylpyruvate ⇌ CO2 + Homogentisate | cytosol | 1.13.11.27 | BCV67_RS11700 | -
rxn03893_c0: all-trans-octaprenyl-diphosphate:4-hydroxybenzoate 3-octaprenyltransferase | 4-Hydroxybenzoate + Farnesylfarnesylgeraniol → PPi + H+ + 3-Octaprenyl-4-hydroxybenzoate | cytosol | 2.5.1.-, 2.5.1.39 | BCV67_RS08390 | -
rxn03393_c0: 3-octaprenyl-4-hydroxybenzoate carboxy-lyase | H+ + 3-Octaprenyl-4-hydroxybenzoate → CO2 + 2-Octaprenylphenol | cytosol | 4.1.1.- | - | -
rxn03394_c0: rxn03394 | NADPH + O2 + H+ + 2-Octaprenylphenol → H2O + NADP + 2-Octaprenyl-6-hydroxyphenol | cytosol | 1.14.13.- | BCV67_RS12280 and BCV67_RS00160 | -
rxn03395_c0: S-adenosyl-L-methionine:3-(all-trans-octaprenyl)benzene-1,2-diol 2-O-methyltransferase | S-Adenosyl-L-methionine + 2-Octaprenyl-6-hydroxyphenol ⇌ S-Adenosyl-homocysteine + H+ + 2-Octaprenyl-6-methoxyphenol | cytosol | 2.1.1.222 | BCV67_RS02375 | -
rxn11946_c0: 3-demethylubiquinone-9 3-o-methyltransferase | S-Adenosyl-L-methionine + 2-Octaprenyl-3-methyl-5-hydroxy-6-methoxy-1,4-benzoquinone ⇌ S-Adenosyl-homocysteine + H+ + Ubiquinone-8 | cytosol | 2.1.1.64 | BCV67_RS02375 | -
rxn02832_c0: (1R,6R)-6-hydroxy-2-succinylcyclohexa-2,4-diene-1-carboxylate hydrolyase (2-succinylbenzoate-forming) | SHCHC → H2O + Succinylbenzoate | cytosol | 4.2.1.113 | - | -
rxn02831_c0: O-Succinylbenzoate:CoA ligase (AMP-forming) | ATP + CoA + Succinylbenzoate → PPi + AMP + H+ + Succinylbenzoyl-CoA | cytosol | 6.2.1.26 | - | -
rxn02898_c0: O-Succinylbenzoyl-CoA 1,4-dihydroxy-2-naphthoate-lyase | Succinylbenzoyl-CoA → CoA + 1-4-Dihydroxy-2-naphthoate | cytosol | 4.1.3.36 | - | -
rxn03397_c0 | S-Adenosyl-L-methionine + 2-Octaprenyl-6-methoxy-1,4-benzoquinone → S-Adenosyl-homocysteine + H+ + 2-Octaprenyl-3-methyl-6-methoxy-1,4-benzoquinone | cytosol | 2.1.1.201 | - | -
rxn04139_c0: 2-Octaprenyl-3-methyl-6-methoxy-1,4-benzoquinone ,NADPH2:oxygen oxidoreductase | NADPH + O2 + H+ + 2-Octaprenyl-3-methyl-6-methoxy-1,4-benzoquinone → H2O + NADP + 2-Octaprenyl-3-methyl-5-hydroxy-6-methoxy-1,4-benzoquinone | cytosol | 1.14.13.- | BCV67_RS13580 | -
rxn01258_c0: Chorismate hydroxymutase | Chorismate → Isochorismate | cytosol | 5.4.4.2, 5.4.99.6 | - | -

Genes: BCV67_RS02375, BCV67_RS08390, BCV67_RS08020, BCV67_RS18045, BCV67_RS13580, BCV67_RS11700, BCV67_RS12280, BCV67_RS00160